# Bacterial secretion system - Chlamydia trachomatis G/11222
KEGG pathway ctq03070
Organism: Chlamydia trachomatis G/11222 (Prokaryotes > Bacteria > Chlamydiota > Chlamydia)
The steps and any description are KEGG's general ones. This genome's genes are matched to them by orthology.
Class: Environmental Information Processing > Membrane transport

## Genes
G11222_03555: hypothetical protein [K04056]
G11222_03575: Type III secretion structural protein (outer membrane ring) [K03219]
G11222_00465: low calcium response E [K04058]
G11222_02945: type III secretion system protein, membrane component [K03222]
G11222_02965: type III secretion system protein [K03226]
G11222_02970: type III secretion system, membrane protein [K03227]
G11222_02975: type III secretion system, membrane protein [K03228]
G11222_00475: type III secretion system protein [K03229]
G11222_00470: low calcium response protein D (predicted to be part of the TTSS apparatus) [K03230]
G11222_03550: type III secretion system ATPase [K03224; EC 7.4.2.8]
G11222_02960: type III secretion system protein [K03223]
G11222_03015: general secretion pathway protein D [K02453]
G11222_03005: general secretion pathway protein F [K02455]
G11222_03010: general secretion pathway protein E [K02454; EC 7.4.2.8]
G11222_02340: bifunctional preprotein translocase subunit SecD/SecF [K12257]
secE (G11222_01640): preprotein translocase subunit SecE [K03073]
secG (G11222_01815): preprotein translocase subunit SecG [K03075]
secY (G11222_02690): preprotein translocase subunit SecY [K03076]
yajC (G11222_03945): preprotein translocase subunit YajC [K03210]
G11222_01285: putative inner membrane protein translocase component YidC [K03217]
secA (G11222_03730): preprotein translocase subunit SecA [K03070; EC 7.4.2.8]
G11222_04390: Cell Division Protein [K03110]
G11222_00135: signal recognition particle, subunit FFH/SRP54 [K03106; EC 3.6.5.4]
